Gut microbiome atlas model msp_0586: Galactose metabolism
Organism: [Clostridium] sp. CAG:343 (metagenomic species pangenome msp_0586)
11 reactions.
The model file names no subsystems; reactions are grouped by the subsystem or pathway that their identifiers have in BiGG, VMH, KEGG or MetaCyc, so a group may be only a fragment of its pathway.

reaction | equation | compartment | EC | gene rule | PMID
rxn00214: UDPglucose 4-epimerase | UDP-glucose ⇌ UDP-galactose | cytosol | 5.1.3.2 | - | -
rxn00819: Galactosylglycerol galactohydrolase | H2O + Galactosylglycerol → Glycerol + Galactose | cytosol | 3.2.1.22 | - | -
rxn00890: 1-alpha-D-Galactosyl-myo-inositol galactohydrolase | H2O + Galactinol → Galactose + L-Inositol | cytosol | 3.2.1.22 | - | -
rxn00977: Epimelibiose galactohydrolase | H2O + Epimelibiose → Galactose + D-Mannose | cytosol | 3.2.1.22 | - | -
rxn02093: Melibiitol galactohydrolase | H2O + Melibiitol → Galactose + Sorbitol | cytosol | 3.2.1.22 | - | -
rxn02314: ATP:D-tagatose-6-phosphate 1-phosphotransferase | ATP + D-Tagatose 6-phosphate → ADP + D-Tagatose 1,6-biphosphate | cytosol | 2.7.1.11, 2.7.1.144, 2.7.1.145, 2.7.1.56 | - | -
rxn02596: a-galactosidase (stachyose) | H2O + Stachyose → Galactose + Melitose | cytosol | 3.2.1.22 | - | -
rxn00818: Raffinose galactohydrolase | H2O + Melitose → Sucrose + Galactose | cytosol | 3.2.1.22 | - | -
rxn00575: alpha-D-Glucoside glucohydrolase | H2O + Sucrose → D-Glucose + D-Fructose | cytosol | 3.2.1.20, 3.2.1.26, 3.2.1.48 | - | -
rxn03838 | H2O + Manninotriose → Galactose + Melibiose | cytosol | 3.2.1.22 | - | -
rxn00817: alpha-D-Glucoside glucohydrolase | H2O + Melibiose → D-Glucose + Galactose | cytosol | 3.2.1.20, 3.2.1.22 | - | -